ReconX (opencobra/cobratoolbox): Glycine, Serine, and Threonine Metabolism
Organism: an organism or community that the file does not name
30 reactions and 31 genes.

reaction | equation | compartment | EC | gene rule | PMID
Aminoacetone:oxygen oxidoreductase(deaminating)(flavin-containing) | H2O + dioxygen + Aminoacetone -> hydrogen peroxide + ammonium + methylglyoxal | cytosol | 1.4.3.6 | '8639.1' | 10328770, 12878330
Aldose reductase | H2O + NADP+ + methylglyoxal -> 2 H+ + pyruvate + NADPH | cytosol | 1.1.1.21 | '231.1' | 1537826
Betaine-aldehyde dehydrogenase | H2O + NAD+ + betaine aldehyde -> 2 H+ + NADH + glycine betaine | cytosol | 1.2.1.8 | '223.1' | 15321791, 7646513
Betaine-homocysteine S-methyltransferase | L-homocysteine + glycine betaine -> N,N-dimethylglycine + L-methionine | cytosol | 2.1.1.5 | '(23743.1) or (635.1)' | 9281325
Choline dehydrogenase (FAD acceptor), mitochondrial | FAD + choline -> FADH2 + betaine aldehyde | mitochondrion | 1.1.99.1 | '55349.1' | 15321791
Betaine-aldehyde dehydrogenase, mitochondrial | H2O + NAD+ + betaine aldehyde -> 2 H+ + NADH + glycine betaine | mitochondrion | 1.2.1.8 | '' | 15321791
Dimethylglycine dehydrogenase, mitochondrial | H2O + FAD + N,N-dimethylglycine -> FADH2 + formaldehyde + sarcosine | mitochondrion | 1.5.99.2 | '29958.1' | 10767172, 1123190
Glycine hydroxymethyltransferase  reversible  mitochondrial | 5,6,7,8-Tetrahydrofolate + L-serine <-> H2O + glycine + (6R)-5,10-methylenetetrahydrofolate(2-) | mitochondrion | 2.1.2.1 | '6472.1' | 8505317, 8611185, 9038835
5 aminolevulinate synthase | H+ + glycine + Succinyl-CoA -> CoA + CO2 + 5-aminolevulinic acid | mitochondrion | 2.3.1.37 | '(212.1) or (23464.1) or (211.2) or (211.1)' | 2263504
Glycine cleavage complex  lipoamide   mitochondrial | H+ + glycine + lipoamide <-> CO2 + S-aminomethyldihydrolipoamide | mitochondrion | 2.1.2.10 | '(275.1) and (1738.1) and (2731.1) and (2653.1)' | 15355973
Glycine cleavage system  lipoamide  irreversible  mitochondrial | 5,6,7,8-Tetrahydrofolate + S-aminomethyldihydrolipoamide -> ammonium + dihydrolipoamide + (6R)-5,10-methylenetetrahydrofolate(2-) | mitochondrion | 1.8.1.4 | '(275.1) and (1738.1) and (2731.1) and (2653.1)' | 15355973
Glycine cleavage complex  lipoamide   mitochondrial | NAD+ + dihydrolipoamide <-> H+ + NADH + lipoamide | mitochondrion | 2.1.2.10 | '(275.1) and (1738.1) and (2731.1) and (2653.1)' | 15355973
Glycine cleavage complex  lipoylprotein   mitochondrial | H+ + glycine + Lipoylprotein <-> CO2 + S-Aminomethyldihydrolipoylprotein | mitochondrion | 2.1.2.10 | '(275.1) and (1738.1) and (2731.1) and (2653.1)' | 15355973
Glycine cleavage complex  lipoylprotein  irreversible  mitochondrial | 5,6,7,8-Tetrahydrofolate + S-Aminomethyldihydrolipoylprotein -> ammonium + (6R)-5,10-methylenetetrahydrofolate(2-) + Dihydrolipolprotein | mitochondrion | 1.8.1.4 | '(275.1) and (1738.1) and (2731.1) and (2653.1)' | 15355973
Glycine cleavage complex  lipoylprotein   mitochondrial | NAD+ + Dihydrolipolprotein <-> H+ + NADH + Lipoylprotein | mitochondrion | 2.1.2.10 | '(275.1) and (1738.1) and (2731.1) and (2653.1)' | 15355973
Glycine C-acetyltransferase | Acetyl-CoA + glycine <-> CoA + L-2-amino-3-oxobutanoic acid | mitochondrion | 2.3.1.29 | '23464.1' | 10712613
L-2-amino-3-oxobutanoate decarboxylation, mitochondrial  (spontaneous) | H+ + L-2-amino-3-oxobutanoic acid -> CO2 + Aminoacetone | mitochondrion | 1.1.1.381 | '' | 12097150
Phosphoglycerate dehydrogenase | NAD+ + 3-Phospho-D-glycerate -> H+ + NADH + 3-phosphonatooxypyruvate(3-) | cytosol | 1.1.1.95 | '26227.1' | 10713460
Phosphoserine transaminase | L-glutamate(1-) + 3-phosphonatooxypyruvate(3-) -> 2-oxoglutarate(2-) + O-Phospho-L-serine | cytosol | 2.6.1.52 | '(29968.1) or (29968.2)' | 12633500
Phosphoserine phosphatase (L-serine) | H2O + O-Phospho-L-serine -> phosphate + L-serine | cytosol | 3.1.3.3 | '(8781.1) or (5723.1)' | 9188776, 9573387
Glycine hydroxymethyltransferase, reversible | 5,6,7,8-Tetrahydrofolate + L-serine <-> H2O + glycine + (6R)-5,10-methylenetetrahydrofolate(2-) | cytosol | 2.1.2.1 | '(6470.1) or (6470.2)' | 8505317, 8611185, 9038835
Glycine N-methyltransferase | S-adenosyl-L-methionine + glycine -> H+ + S-adenosyl-L-homocysteine + sarcosine | cytosol | 2.1.1.20 | '27232.1' | 10843803, 11810299
L-Serine hydro-lyase | L-serine -> H2O + 2-aminoacrylic acid | cytosol | 4.3.1.17 | '10993.1' | 2674117
2-Aminoacrylate hydrolysis | H2O + 2-aminoacrylic acid -> ammonium + pyruvate | cytosol | 4.3.1.17 | '' | 500639
Sarcosine oxidase, peroxisomal | dioxygen + H2O + sarcosine -> hydrogen peroxide + glycine + formaldehyde | peroxisome | 1.5.3.1 | '51268.1' | 10642506
Glycine oxidase, perixosomal | dioxygen + H2O + glycine -> hydrogen peroxide + glyoxylate + ammonium | peroxisome | 1.4.3.19, 1.4.3.3 | '' | 9038835
Serine-pyruvate aminotransferase (irreversible), peroxisomal | pyruvate + L-serine -> L-alanine + 3-hydroxypyruvate | peroxisome | 2.6.1.44 | '189.1' | 10960483, 9783918
Threonine synthase | H2O + O-Phospho-L-homoserine -> phosphate + L-threonine | cytosol | 4.2.3.1 | '79896.1' | -
L-threonine deaminase | L-threonine -> ammonium + 2-oxobutanoate | cytosol | 4.3.1.19 | '10993.1' | 12361482
2-Oxobutanoate dehydrogenase, cytosolic | NAD+ + 2-oxobutanoate + CoA -> NADH + CO2 + Propanoyl-CoA | cytosol | 1.2.7.2 | '' | -

Genes: '', '8639.1', ', 212.1, 23464.1, 211.2, 211.1, '231.1', '223.1', 23743.1, 635.1, '55349.1', '29958.1', 275.1, 1738.1, 2731.1, 2653.1, 6470.1, 6470.2, '6472.1', '23464.1', '27232.1', '26227.1', 29968.1, 29968.2, 8781.1, 5723.1, '51268.1', '10993.1', '189.1', '79896.1'